Generated by homology with MetaCyc database (JunGeng/Microbiota-D3): glycolysis I (from glucose 6-phosphate)
Organism: an organism or community that the file does not name
9 reactions and 15 genes.

1. 2,3-bisphosphoglycerate-independent phosphoglycerate mutase;2,3-bisphosphoglycerate-dependent phosphoglycerate mutase;cofactor-independent phosphoglycerate mutase (3PGAREARR-RXN), EC 5.4.2.12
   2-phospho-D-glycerate ⇌ 3-phospho-D-glycerate  (system)
   Genes: WP_003498910.1 or WP_003504193.1

2. phosphoglycerate kinase;3-phosphoglycerate kinase (PHOSGLYPHOS-RXN), EC 2.7.2.3
   ATP + 3-phospho-D-glycerate ⇌ ADP + 3-phospho-D-glyceroyl-phosphate  (system)
   Genes: WP_003498917.1

3. glyceraldehyde-3-phosphate dehydrogenase;NAD-dependent glyceraldehyde-3-phosphate dehydrogenase;NAD+-dependent glyceraldehyde-3-phosphate dehydrogenase;glyceraldehyde 3-phosphate dehydrogenase (GAPOXNPHOSPHN-RXN), EC 1.2.1.12
   D-glyceraldehyde 3-phosphate + NAD+ + phosphate ⇌ 3-phospho-D-glyceroyl-phosphate + NADH + H+  (system)
   Genes: WP_003498919.1

4. enolase;phosphoglycerate enolase;phosphopyruvate hydratase (2PGADEHYDRAT-RXN), EC 4.2.1.11
   2-phospho-D-glycerate ⇌ phosphoenolpyruvate + H2O  (system)
   Genes: WP_003507735.1

5. pyruvate kinase (PEPDEPHOS-RXN), EC 2.7.1.40
   ADP + phosphoenolpyruvate + H+ → ATP + pyruvate  (system)
   Genes: WP_003498975.1

6. phosphohexose isomerase;phosphoglucose isomerase;glucose-6-phosphate isomerase;Glucose-6-phosphate isomerase;glucose 6-phosphate isomerase (PGLUCISOM-RXN), EC 5.3.1.9
   D-glucose-6-phosphate ⇌ beta-D-fructofuranose 6-phosphate  (system)
   Genes: WP_003503252.1

7. 6-phosphofructokinase;6-phosphofructose kinase (6PFRUCTPHOS-RXN), EC 2.7.1.11
   ATP + beta-D-fructofuranose 6-phosphate → ADP + beta-D-fructose 1,6-bisphosphate + H+  (system)
   Genes: WP_003498084.1 or WP_003501899.1 or WP_003504875.1

8. fructose-bisphosphate aldolase;fructose-1,6-bisphosphate aldolase;D-fructose-1,6-bisphosphate D-glyceraldehyde-3-phosphate-lyase (glycerone-phosphate-forming);fructose bisphosphate aldolase;D-fructose 1,6-bisphosphate aldolase (F16ALDOLASE-RXN), EC 4.1.2.13
   beta-D-fructose 1,6-bisphosphate ⇌ glycerone phosphate + D-glyceraldehyde 3-phosphate  (system)
   Genes: WP_003501083.1 or WP_003502144.1 or WP_003503902.1 or WP_044911353.1

9. triose phosphate isomerase;D-glyceraldehyde-3-phosphate aldose-ketose-isomerase;triosephosphate isomerase;triose-phosphate isomerase (TRIOSEPISOMERIZATION-RXN), EC 5.3.1.1
   D-glyceraldehyde 3-phosphate ⇌ glycerone phosphate  (system)
   Genes: WP_003498915.1 or WP_003498917.1

Genes: WP_003498919.1, WP_003501083.1, WP_003502144.1, WP_003503902.1, WP_044911353.1, WP_003498084.1, WP_003501899.1, WP_003504875.1, WP_003498910.1, WP_003504193.1, WP_003507735.1, WP_003498915.1, WP_003498917.1, WP_003503252.1, WP_003498975.1